EMBL GEMs Oxalobacter formigenes HC 1: Tyrosine metabolism
Organism: Oxalobacter formigenes HC 1
3 reactions and 2 genes.
The model file names no subsystems; reactions are grouped by the subsystem or pathway that their identifiers have in BiGG, VMH, KEGG or MetaCyc, so a group may be only a fragment of its pathway.

reaction | equation | compartment | EC | gene rule | PMID
4 carboxy 2 hydroxymuconate 6 semialdehyde dehydrogenase | H2O + NAD+ + 2-Hydroxy-5-carboxymethylmuconate-Semialdehyde → 2 H+ + NADH + 5-Carboxymethyl-2-hydroxymuconate | cytosol | 1.2.1.60 | - | -
2-hydroxyhepta-2,4-diene-1,7-dioate isomerase | 2-Hydroxyhepta-2-4-dienedioate ⇌ 2-Oxohept-3-ene-1,7-dioate | cytosol | - | BRW83_RS07195 [WP_005880488_1] | -
2-oxo-hept-3-ene-1,7-dioate hydratase | H2O + 2-Oxohept-3-ene-1,7-dioate → 2,4-Dihydroxyhept-2-enedioate | cytosol | 4.2.1.- | BRW83_RS02300 [WP_005881925_1] | -

Genes: BRW83_RS07195, BRW83_RS02300